Streptomycin biosynthesis in Ruminococcus sp. UNK.MGS-30 (metagenomic species pangenome msp_0325)
Subsystem of Gut microbiome atlas model msp_0325, a genome-scale metabolic model of Ruminococcus sp. UNK.MGS-30 (metagenomic species pangenome msp_0325). It holds 5 reactions.
The model file names no subsystems; reactions are grouped by the subsystem or pathway that their identifiers have in BiGG, VMH, KEGG or MetaCyc, so a group may be only a fragment of its pathway.

1. ATP:D-glucose 6-phosphotransferase (rxn00216), EC 2.7.1.1, 2.7.1.2
   ATP + D-Glucose -> ADP + D-glucose-6-phosphate  (cytosol)

2. 1D-myo-Inositol 3-phosphate phosphahydrolase (rxn00883), EC 3.1.3.25
   H2O + Inositol 3-phosphate -> Phosphate + H+ + L-Inositol  (cytosol)

3. dTTP:alpha-D-glucose-1-phosphate thymidylyltransferase (rxn01675), EC 2.7.7.24, 2.7.7.33
   Glucose-1-phosphate + TTP <-> PPi + dTDPglucose  (cytosol)

4. dTDPglucose 4,6-hydro-lyase (rxn01997), EC 4.2.1.46
   dTDPglucose -> H2O + dTDP-4-oxo-6-deoxy-D-glucose  (cytosol)

5. dTDP-6-deoxy-L-mannose:NADP+ 4-oxidoreductase (rxn02003), EC 1.1.1.133
   NADPH + H+ + dTDP-4-oxo-L-rhamnose -> NADP + dTDP-rhamnose  (cytosol)